# Cardiolipin Biosynthesis CL(10:0(3-OH)/16:0/10:0(3-OH)/16:0) (SMP0671995)

Organism: actinobacillus succinogenes 130Z
Category: Metabolite Pathway / Metabolic
Propagated by homology from SMP0641353

## Summary
Phospholipids are membrane components in E. coli. The major phospholipids of E. coli are phosphatidylethanolamine, phosphatidylglycerol, and cardiolipin. All phospholipids contain sn-glycerol-3-phosphate esterified with fatty acids at the sn-1 and sn-2 positions. The reaction starts from a glycerone phosphate (dihydroxyacetone phosphate) produced in glycolysis. The glycerone phosphate is transformed into an sn-glycerol 3-phosphate (glycerol 3 phosphate) by NADPH-driven glycerol-3-phosphate dehydrogenase. sn-Glycerol 3-phosphate is transformed to a 1-acyl-sn-glycerol 3-phosphate (lysophosphatidic acid). This can be achieved by an sn-glycerol-3-phosphate acyltransferase that interacts either with a long-chain acyl-CoA or with an acyl-[acp]. The 1-acyl-sn-glycerol 3-phosphate is transformed into a 1,2-diacyl-sn-glycerol 3-phosphate (phosphatidic acid) through a 1-acylglycerol-3-phosphate O-acyltransferase. This compound is then converted into a CPD-diacylglycerol through a CTP phosphatidate cytididyltransferase. CPD-diacylglycerol can be transformed either into an L-1-phosphatidylserine or an L-1-phosphatidylglycerol-phosphate through a phosphatidylserine synthase or a phosphatidylglycerophosphate synthase, respectively. The L-1-phosphatidylserine transforms into L-1-phosphatidylethanolamine through a phosphatidylserine decarboxylase. On the other hand, L-1-phosphatidylglycerol-phosphate gets transformed into an L-1-phosphatidyl-glycerol through a phosphatidylglycerophosphatase. These 2 products combine to produce a cardiolipin and an ethanolamine. The L-1 phosphatidyl-glycerol can also interact with cardiolipin synthase resulting in a glycerol and a cardiolipin.